Arginine and proline metabolism in Salmonella enterica subsp enterica serovar Agona str 69 H 06
Subsystem of AGORA2 Salmonella enterica subsp enterica serovar Agona str 69 H 06, a genome-scale metabolic model of Salmonella enterica subsp enterica serovar Agona str 69 H 06, version 2.01. It holds 44 reactions and 67 genes.

reaction | equation | compartment | EC | gene rule | PMID
1-Pyrroline-4-hydroxy-2-carboxylate aminohydrolase (decyclizing) | 1-Pyrroline-4-hydroxy-2-carboxylate + H2O + H+ <=> 2,5-Dioxopentanoate + Ammonium | cytosol | 3.5.4.22 | SA69_RS26615 | -
5-deoxyadenosine nuclosidase | 5-Deoxyadenosine + H2O => 5-deoxyribose + Adenine | cytosol | - | - | -
acetylornithine transaminase | N(2)-acetyl-L-ornithine + 2-Oxoglutarate <=> 2-acetamido-5-oxopentanoate + L-glutamate | cytosol | 2.6.1.11 | 1265633.3.3302_7.peg | -
glutamate 5-kinase | ATP + L-glutamate => ADP + L-Glutamate 5-phosphate | cytosol | 2.7.2.11 | 1265633.3.208.peg | -
Glutamate-5-semialdehyde dehydrogenase, reversible | L-Glutamate 5-phosphate + H+ + NADPH <=> L-Glutamate 5-semialdehyde + NADP+ + phosphate | cytosol | 1.2.1.41 | SA69_RS08090 | -
ornithine transacetylase | N(2)-acetyl-L-ornithine + L-glutamate <=> N-acetyl-L-glutamate(2-) + Ornithine | cytosol | 2.3.1.35 | 1265633.3.3301.peg | -
acetylglutamate kinase | N-acetyl-L-glutamate(2-) + ATP => N-acetyl-L-gamma-glutamyl phosphate(3-) + ADP | cytosol | 2.7.2.8 | (WP_001068660.1 or SA69_RS21935) or (WP_001068660.1 or SA69_RS21935) | -
L-Arginine:glycine amidinotransferase | 4-Aminobutanoate + L-arginine <=> 4-Guanidinobutanoate + Ornithine | cytosol | - | SA69_RS21905 or SA69_RS20030 or SA69_RS23700 or WP_000130175.1 | -
4-Guanidinobutanoate amidinohydrolase | 4-Guanidinobutanoate + H2O <=> 4-Aminobutanoate + Urea | cytosol | - | WP_001180680.1 or SA69_RS12415 | -
Adenosylmethionine Decarboxylase | S-Adenosyl-L-methionine + H+ => S-Adenosylmethioninamine + CO2 | cytosol | 4.1.1.50 | SA69_RS15985 | -
allophanate hydrolase | Allophanate + H2O + 3 H+ => 2 CO2 + 2 Ammonium | cytosol | 3.5.1.54 | SA69_RS17280 and SA69_RS17275 | -
amidase | 4-Guanidinobutanamide + H2O => 4-Guanidinobutanoate + Ammonium | cytosol | 3.5.1.4 | SA69_RS08020 | -
amidase | H2O + 2-Phenylacetamide => Ammonium + phenylacetate | cytosol | 3.5.1.4 | SA69_RS08020 | -
amidase | Acetamide + H2O => Acetate + Ammonium | cytosol | 3.5.1.4 | SA69_RS08020 | -
amidase | Acrylamide + H2O => acrylate + Ammonium | cytosol | 3.5.1.4 | SA69_RS08020 | -
Arginine deiminase | L-arginine + H2O => L-citrulline + Ammonium | cytosol | 3.5.3.6 | (SA69_RS26895 or WP_000410847.1) or (WP_000410847.1 or SA69_RS26895) | -
arginine decarboxylase | L-arginine + H+ => agmatinium(2+) + CO2 | cytosol | 4.1.1.19 | SA69_RS23095 or SA69_RS07490 or (WP_001278580.1 or WP_000978690.1) | -
agmatinase | agmatinium(2+) + H2O => Putrescine + Urea | cytosol | 3.5.3.11 | SA69_RS07445 or WP_006760489.1 | -
Spermidine:putrescine 4-aminobutyltransferase | Putrescine + Spermidine <=> trimethylenediaminium + Homospermidine | cytosol | - | WP_000197213.1 or SA69_RS21855 | -
Putrescine:putrescine 4-aminobutyltransferase (ammonia-forming) | 2 Putrescine <=> Homospermidine + Ammonium | cytosol | - | SA69_RS21855 or WP_000197213.1 | -
Putrescine Transaminase | 2-Oxoglutarate + Putrescine => 4-Aminobutanal + L-glutamate | cytosol | 2.6.1.29 | SA69_RS22815 or WP_000581214.1 | -
Arginine racemase | L-arginine <=> D-arginine | cytosol | - | SA69_RS22000 or SA69_RS27235 | -
Arginine succinyltransferase | L-arginine + Succinyl-CoA => CoA + H+ + N2-Succinyl-L-arginine | cytosol | 2.3.1.109 | SA69_RS18460 or WP_001263885.1 | -
Succinylarginine dihydrolase | 2 H2O + 2 H+ + N2-Succinyl-L-arginine => CO2 + 2 Ammonium + N2-Succinyl-L-ornithine | cytosol | 2.6.1.69 | (WP_000123949.1 or SA69_RS18450) or (SA69_RS26895 or WP_000410847.1) | -
Succinylornithine transaminase | 2-Oxoglutarate + N2-Succinyl-L-ornithine => L-glutamate + N2-Succinyl-L-glutamate 5-semialdehyde | cytosol | 2.6.1.81 | SA69_RS18465 | -
Succinylglutamic semialdehyde dehydrogenase | H2O + NAD+ + N2-Succinyl-L-glutamate 5-semialdehyde => 2 H+ + NADH + N2-Succinyl-L-glutamate | cytosol | 1.2.1.71 | SA69_RS18455 | -
Succinylglutamate desuccinylase | H2O + N2-Succinyl-L-glutamate => L-glutamate + Succinate | cytosol | 3.5.1.96 | (WP_000368450.1 or SA69_RS18445) or (SA69_RS18445 or WP_000368450.1) | -
Carbamate kinase | ATP + CO2 + Ammonium <=> ADP + Carbamoyl phosphate + 2 H+ | cytosol | 2.7.2.2 | WP_000855343.1 or SA69_RS16715 or SA69_RS26900 or WP_000428749.1 | -
N-acetylornithine carbamoyltransferase | N(2)-acetyl-L-ornithine + Carbamoyl phosphate => N-Acetyl-L-citrulline + phosphate | cytosol | 2.1.3.9 | SA69_RS07435 or SA69_RS20035 or WP_000087326.1 or WP_000593034.1 or WP_000098645.1 | -
Creatinine iminohydrolase | creatinine + H2O + H+ <=> N-Methylhydantoin + Ammonium | cytosol | - | WP_001176284.1 or SA69_RS24645 | -
L-Erythro-4-Hydroxyglutamate:2-Oxoglutarate Aminotransferase | 2-Oxoglutarate + erythro-4-hydroxy-L-glutamate(1-) => 4-hydroxy-2-oxoglutarate(2-) + L-glutamate | cytosol | 2.6.1.1 | WP_000462653.1 or SA69_RS12655 | -
2-dehydro-3-deoxy-phosphogluconate aldolase | 4-hydroxy-2-oxoglutarate(2-) <=> glyoxylate + Pyruvate | cytosol | 4.1.2.14 | ((SA69_RS22455 or SA69_RS15360 or SA69_RS26995) and SA69_RS15360) or (SA69_RS22455 or SA69_RS15360 or SA69_RS26995) | -
gamma-glutamyl-gamma aminobutyric acid dehydrogenase | gamma-glutamyl-gamma-butyraldehyde + H2O + NADP+ <=> gamma-glutamyl-gamma aminobutyric acid + 2 H+ + NADPH | cytosol | 1.2.1.- | SA69_RS11285 or WP_000799940.1 or WP_001289141.1 | -
Gamma-glutamyl-gamma aminobutyric acid dehydrogenase, NAD | gamma-glutamyl-gamma-butyraldehyde + H2O + NAD+ <=> gamma-glutamyl-gamma aminobutyric acid + 2 H+ + NADH | cytosol | 1.2.1.- | SA69_RS11285 or WP_000799940.1 or WP_001289141.1 | -
S-Adenosyl-L-methionine:[myelin-basic-protein]-arginine N-omega methyltransferase | S-Adenosyl-L-methionine + [Myeline basic protein] L-arginine <=> S-Adenosyl-L-homocysteine + H+ + [Myeline basic protein] N(omega)-methyl-L-arginine | cytosol | - | WP_000095952.1 | -
methylthioadenosine nucleosidase | 5-Methylthioadenosine + H2O => 5-Methylthio-D-ribose + Adenine | cytosol | 3.2.2.16 | SA69_RS27625 and SA69_RS27625 | -
L-ProlineNADP+ 5-oxidoreductase | NADP+ + L-proline <=> 1-Pyrroline-5-carboxylate + 2 H+ + NADPH | cytosol | 1.5.1.2 | SA69_RS26475 or WP_000412193.1 | -
L-ProlineNAD+ 5-Oxidoreductase | NAD+ + L-proline => 1-Pyrroline-5-carboxylate + 2 H+ + NADH | cytosol | 1.5.1.2, 1.5.99.8 | SA69_RS26475 or WP_000412193.1 | -
Proline Dehydrogenase | FAD + L-proline => 1-Pyrroline-5-carboxylate + FADH2 + H+ | cytosol | 1.5.-.-, 1.5.99.8 | SA69_RS13225 | -
Proline dehydrogenase (trans-4-Hydroxy-L-proline) | trans-4-hydroxy-L-proline + FAD <=> L-1-Pyrroline-3-hydroxy-5-carboxylate + FADH2 + H+ | cytosol | 1.5.99.8 | SA69_RS13225 | -
Glutathionylspermidine amidase | Glutathionylspermidine + H2O => Reduced glutathione + Spermidine | cytosol | 3.5.1.78 | SA69_RS24140 | -
Glutathionylspermidine synthetase | ATP + Reduced glutathione + Spermidine => ADP + Glutathionylspermidine + H+ + phosphate | cytosol | 6.3.1.8 | WP_000442833.1 or SA69_RS24140 | -
Spermidine acetyltransferase | Acetyl-CoA + Spermidine => N(1)-acetylspermidinium(2+) + CoA + H+ | cytosol | 2.3.1.57 | SA69_RS18920 or WP_000199997.1 | -
Spermidine acetyltransferase (N8) | Acetyl-CoA + Spermidine => CoA + H+ + N(8)-acetylspermidinium(2+) | cytosol | 2.3.1.57, 2.6.1.29 | SA69_RS18920 or WP_000199997.1 | -